Fluorobenzoate degradation - Pseudomonas fluorescens Pf0-1
KEGG pathway pfo00364
Organism: Pseudomonas fluorescens Pf0-1 (Prokaryotes > Bacteria > other Gammaproteobacteria > Pseudomonas)
Projected from a reference pathway through KEGG orthologs, so not all of it need apply to this organism.
Class: Metabolism > Xenobiotics biodegradation and metabolism

[Reactions]
2-Fluorobenzoate => 2-Fluorocyclohexadiene-cis,cis-1,2-diol-1-carboxylate. 2-Fluorobenzoate + NADH + H+ + Oxygen <=> 2-Fluorocyclohexadiene-cis,cis-1,2-diol-1-carboxylate + NAD+ (R08100, EC 1.14.12.10). Catalysed by benzoate/toluate 1,2-dioxygenase subunit alpha: benA (Pfl01_2968), Pfl01_2321; benzoate/toluate 1,2-dioxygenase subunit beta: benB (Pfl01_2967), Pfl01_2322; benzoate/toluate 1,2-dioxygenase reductase component: benC (Pfl01_2966), Pfl01_2323.
2-Fluorobenzoate => 6-Fluorocyclohexadiene-cis,cis-1,2-diol-1-carboxylate. 2-Fluorobenzoate + NADH + H+ + Oxygen <=> 6-Fluorocyclohexadiene-cis,cis-1,2-diol-1-carboxylate + NAD+ (R08101, EC 1.14.12.10). Catalysed by benzoate/toluate 1,2-dioxygenase subunit alpha: benA, Pfl01_2321; benzoate/toluate 1,2-dioxygenase subunit beta: benB, Pfl01_2322; benzoate/toluate 1,2-dioxygenase reductase component: benC, Pfl01_2323.
3-Fluorocatechol => 2-Fluoro-cis,cis-muconate. 3-Fluorocatechol + Oxygen <=> 2-Fluoro-cis,cis-muconate (R08114, EC 1.13.11.1). Catalysed by catechol 1,2-dioxygenase: catA (Pfl01_2961), catA (Pfl01_2327).
4-Fluorocatechol => 3-Fluoro-cis,cis-muconate. 4-Fluorocatechol + Oxygen <=> 3-Fluoro-cis,cis-muconate (R08115, EC 1.13.11.1). Catalysed by catechol 1,2-dioxygenase: catA.
3-Fluoro-cis,cis-muconate <=> 4-Fluoromuconolactone (R08116, EC 5.5.1.1). Catalysed by muconate cycloisomerase: catB (Pfl01_2963), catB (Pfl01_2325).
3-Fluorobenzoate => 3-Fluorocyclohexadiene-cis,cis-1,2-diol-1-carboxylate. 3-Fluorobenzoate + NADH + Oxygen + H+ <=> 3-Fluorocyclohexadiene-cis,cis-1,2-diol-1-carboxylate + NAD+ (R08108, EC 1.14.12.10). Catalysed by benzoate/toluate 1,2-dioxygenase subunit alpha: benA, Pfl01_2321; benzoate/toluate 1,2-dioxygenase subunit beta: benB, Pfl01_2322; benzoate/toluate 1,2-dioxygenase reductase component: benC, Pfl01_2323.
3-Fluorocyclohexadiene-cis,cis-1,2-diol-1-carboxylate => 3-Fluorocatechol. 3-Fluorocyclohexadiene-cis,cis-1,2-diol-1-carboxylate + NAD+ <=> 3-Fluorocatechol + NADH + CO2 + H+ (R08111, EC 1.3.1.25). Catalysed by dihydroxycyclohexadiene carboxylate dehydrogenase: benD (Pfl01_2965), Pfl01_2324.
3-Fluorobenzoate => 5-Fluorocyclohexadiene-cis,cis-1,2-diol-1-carboxylate. 3-Fluorobenzoate + NADH + H+ + Oxygen <=> 5-Fluorocyclohexadiene-cis,cis-1,2-diol-1-carboxylate + NAD+ (R08109, EC 1.14.12.10). Catalysed by benzoate/toluate 1,2-dioxygenase subunit alpha: benA, Pfl01_2321; benzoate/toluate 1,2-dioxygenase subunit beta: benB, Pfl01_2322; benzoate/toluate 1,2-dioxygenase reductase component: benC, Pfl01_2323.
5-Fluorocyclohexadiene-cis,cis-1,2-diol-1-carboxylate => 4-Fluorocatechol. 5-Fluorocyclohexadiene-cis,cis-1,2-diol-1-carboxylate + NAD+ <=> 4-Fluorocatechol + NADH + CO2 + H+ (R08112, EC 1.3.1.25). Catalysed by dihydroxycyclohexadiene carboxylate dehydrogenase: benD, Pfl01_2324.
4-Fluorobenzoate => 4-Fluorocyclohexadiene-cis,cis-1,2-diol-1-carboxylate. 4-Fluorobenzoate + NADH + H+ + Oxygen <=> 4-Fluorocyclohexadiene-cis,cis-1,2-diol-1-carboxylate + NAD+ (R08110, EC 1.14.12.10). Catalysed by benzoate/toluate 1,2-dioxygenase subunit alpha: benA, Pfl01_2321; benzoate/toluate 1,2-dioxygenase subunit beta: benB, Pfl01_2322; benzoate/toluate 1,2-dioxygenase reductase component: benC, Pfl01_2323.
4-Fluorocyclohexadiene-cis,cis-1,2-diol-1-carboxylate => 4-Fluorocatechol. 4-Fluorocyclohexadiene-cis,cis-1,2-diol-1-carboxylate + NAD+ <=> 4-Fluorocatechol + NADH + CO2 + H+ (R08113, EC 1.3.1.25). Catalysed by dihydroxycyclohexadiene carboxylate dehydrogenase: benD, Pfl01_2324.
